# Cardiolipin Biosynthesis CL(14:0/a-15:0/a-17:0/23:0) (SMP0662225)

Organism: Rattus norvegicus
Category: Metabolite Pathway / Metabolic
Propagated by homology from SMP0221709

## Summary
Cardiolipin (CL) is an important component of the inner mitochondrial membrane where it constitutes about 20% of the total lipid composition. It is essential for the optimal function of numerous enzymes that are involved in mitochondrial energy metabolism (Wikipedia). Cardiolipin biosynthesis occurs mainly in the mitochondria, but there also exists an alternative synthesis route for CDP-diacylglycerol that takes place in the endoplasmic reticulum. This second route may supplement this pathway. All membrane-localized enzymes are coloured dark green in the image. First, dihydroxyacetone phosphate (or glycerone phosphate) from glycolysis is used by the cytosolic enzyme glycerol-3-phosphate dehydrogenase [NAD(+)] to synthesize sn-glycerol 3-phosphate. Second, the mitochondrial outer membrane enzyme glycerol-3-phosphate acyltransferase esterifies an acyl-group to the sn-1 position of sn-glycerol 3-phosphate to form 1-acyl-sn-glycerol 3-phosphate (lysophosphatidic acid or LPA). Third, the enzyme 1-acyl-sn-glycerol-3-phosphate acyltransferase converts LPA into phosphatidic acid (PA or 1,2-diacyl-sn-glycerol 3-phosphate) by esterifying an acyl-group to the sn-2 position of the glycerol backbone. PA is then transferred to the inner mitochondrial membrane to continue cardiolipin synthesis. Fourth, magnesium-dependent phosphatidate cytidylyltransferase catalyzes the conversion of PA into CDP-diacylglycerol. Fifth, CDP-diacylglycerol--glycerol-3-phosphate 3-phosphatidyltransferase synthesizes phosphatidylglycerophosphate (PGP). Sixth, phosphatidylglycerophosphatase and protein-tyrosine phosphatase dephosphorylates PGP to form phosphatidylglycerol (PG). Last, cardiolipin synthase catalyzes the synthesis of cardiolipin by transferring a phosphatidyl group from a second CDP-diacylglycerol to PG. It requires a divalent metal cation cofactor.

## References
PMID 15057822, PMID 22673903, PMID 15489334, PMID 15632090